One subsystem of GCA_025148125.1 (dienerlab/2026_strain_course), a genome-scale metabolic model of an organism or community that the file does not name: 13 reactions and 2 genes.

1. IMP:NAD+ oxidoreductase, EC 1.1.1.205
   H2O + NAD + IMP ⇌ H+ + NADH + XMP  (cytosol)
   Genes: CP102267_1_943

2. Adenosine:phosphate alpha-D-ribosyltransferase, EC 2.4.2.1
   Phosphate + Adenosine ⇌ Adenine + Ribose 1-phosphate  (cytosol)
   Genes: CP102267_1_416

3. Deoxyadenosine:orthophosphate ribosyltransferase, EC 2.4.2.1
   Phosphate + Deoxyadenosine ⇌ Adenine + deoxyribose-1-phosphate  (cytosol)
   Genes: CP102267_1_416

4. Deoxyguanosine:orthophosphate ribosyltransferase, EC 2.4.2.1
   Phosphate + Deoxyguanosine ⇌ Guanine + deoxyribose-1-phosphate  (cytosol)
   Genes: CP102267_1_416

5. guanosine:phosphate alpha-D-ribosyltransferase, EC 2.4.2.1
   Phosphate + Guanosine ⇌ Ribose 1-phosphate + Guanine  (cytosol)
   Genes: CP102267_1_416

6. inosine:phosphate alpha-D-ribosyltransferase, EC 2.4.2.1
   Phosphate + Inosine ⇌ Ribose 1-phosphate + HYXN  (cytosol)
   Genes: CP102267_1_416

7. Deoxyinosine:orthophosphate ribosyltransferase, EC 2.4.2.1
   Phosphate + Deoxyinosine ⇌ HYXN + deoxyribose-1-phosphate  (cytosol)
   Genes: CP102267_1_416

8. deoxyuridine:orthophosphate 2-deoxy-D-ribosyltransferase, EC 2.4.2.3, 2.4.2.2
   Phosphate + Deoxyuridine ⇌ Uracil + deoxyribose-1-phosphate  (cytosol)
   Genes: CP102267_1_416

9. purine-nucleoside:phosphate ribosyltransferase, EC 2.4.2.1
   Phosphate + Nebularine ⇌ Ribose 1-phosphate + Purine  (cytosol)
   Genes: CP102267_1_416

10. N-Ribosylnicotinamide:orthophosphate ribosyltransferase, EC 2.4.2.1
   Phosphate + N-Ribosylnicotinamide → H+ + Ribose 1-phosphate + Nicotinamide  (cytosol)
   Genes: CP102267_1_416

11. Nicotinate D-ribonucleoside:orthophosphate ribosyltransferase, EC 2.4.2.1
   Phosphate + Nicotinate D-ribonucleoside → H+ + Ribose 1-phosphate + Niacin  (cytosol)
   Genes: CP102267_1_416

12. Xanthosine:orthophosphate ribosyltransferase, EC 2.4.2.1
   Phosphate + Xanthosine → Ribose 1-phosphate + XAN  (cytosol)
   Genes: CP102267_1_416

13. 6-thioinosine 5'-monophosphate:NAD+ oxidoreductase, EC 1.1.1.205
   H2O + NAD + 6-Thioinosine 5'-monophosphate ⇌ H+ + NADH + 6-Thioxanthine 5'-monophosphate  (cytosol)
   Genes: CP102267_1_943

Subsystem: inosine 5'-phosphate degradation